One subsystem of KBase model GCF_000180175.2, a genome-scale metabolic model of Plautia stali symbiont: 6 reactions and 6 genes.
The model file names no subsystems; reactions are grouped by the subsystem or pathway that their identifiers have in BiGG, VMH, KEGG or MetaCyc, so a group may be only a fragment of its pathway.

reaction | equation | compartment | EC | gene rule | PMID
hydrogen-peroxide:hydrogen-peroxide oxidoreductase | 2 H2O2 => 2 H2O + O2 | cytosol | 1.11.1.21, 1.11.1.6 | EO5_RS00235 | -
4-hydroxy-2-oxoglutarate glyoxylate-lyase (pyruvate-forming) | 4-Hydroxy-2-oxoglutarate <=> Pyruvate + Glyoxalate | cytosol | 4.1.3.16, 4.1.3.42 | EO5_RS06935 | -
aldehyde dehydrogenase (glyoxylate, NAD) | H2O + NAD + Glyoxalate <=> NADH + 2 H+ + Oxalate | cytosol | - | EO5_RS18745 | -
10-Formyltetrahydrofolate amidohydrolase | H2O + 10-Formyltetrahydrofolate => Formate + H+ + Tetrahydrofolate | cytosol | 3.5.1.10 | EO5_RS06115 | -
Formate:NAD+ oxidoreductase | NAD + Formate => NADH + CO2 | cytosol | 1.17.1.9, 1.2.1.2 | EO5_RS06370 or EO5_RS10830 | -
hydroxypyruvate carboxy-lyase (glycolaldehyde-forming) | CO2 + Glycolaldehyde => H+ + Hydroxypyruvate | cytosol | 4.1.1.40 | - | -

Subsystem: Glyoxylate and dicarboxylate metabolism